Parafilimonas (asaldivar93/cobra): genome-scale metabolic model of an organism or community that the file does not name
File Paas.xml in the GitHub repository asaldivar93/cobra.

The model has 1371 reactions, 1246 metabolites and 2905 genes. Metabolites by compartment: cytosol 1100, extracellular 95, periplasm 47, intramembrane 4.
The model file names no subsystems; reactions are grouped by the subsystem or pathway that their identifiers have in BiGG, VMH, KEGG or MetaCyc, so a group may be only a fragment of its pathway.

Subsystems (reactions, genes):
- Reactions with no subsystem: 1142, 2639
- Transport: 121, 274
- Exchange and demand reactions: 108, 0

Biomass reaction _BIOMASS: 0.73224 Amino_Acids + 0.73224 FAME + 0.73224 Phospholipids + 0.73224 Intracellular_Metabolites + 0.73224 Cofactors + 0.73224 Peptidoglycan + 0.73224 RNA + 0.73224 DNA + 0.73224 Ectoine + 0.73224 Carbohydrates + 0.0063 ATP + 0.0063 H2O + 0.001 Nicotinamide adenine dinucleotide phosphate - reduced + 0.002 Nicotinamide adenine dinucleotide - reduced => biomass + 0.0063 ADP + 0.0063 Phosphate + 0.00772769 PROTON + 0.001 Nicotinamide adenine dinucleotide phosphate + 0.002 Nicotinamide adenine dinucleotide